Organism: Capnocytophaga canimorsus Cc5
Category: Metabolite Pathway / Metabolic
Propagated by homology from SMP0002076

## Description
Most bacteria, including Escherichia coli, are composed of murein which protects and stabilizes the cell wall. Over half of the murein is broken down by Escherichia coli and recycled for the next generation. The main muropeptide is GlcNAc-anhydro-N-acetylmuramic acid (anhMurNAc)-l-Ala-γ-d-Glu-meso-Dap-d-Ala which enters the cytoplasm by AmpG protein. The peptide is then released from the muropeptide. 1,6-Anhydro-N-acetylmuramic acid (anhMurNAc) is recycled by its conversion to N-acetylglucosamine-phosphate (GlcNAc-P). The sugar is phosphorylated by anhydro-N-acetylmuramic acid kinase (AnmK) to produce MurNAc-P. Etherase cleaves MurNAc-P to produce N-acetyl-D-glucosamine 6-phosphate. The product can undergo further degradation or be recycled into peptidoglycan monomers. The pathway's final product is a peptidoglycan biosynthesis precursor, UDP-N-acetyl-α-D-muramate. The enzyme muropeptide ligase (mpl), attaches the recovered Ala-Glu-DAP tripeptide to the precursor UDP-N-acetyl-α-D-muramate to return to the peptide to the peptidoglycan biosynthetic pathway to synthesize the cell wall.

Pathway: 1,6-Anhydro-N-acetylmuramic Acid Recycling (SMP0705756)